Cardiolipin Biosynthesis CL(11:0/i-20:0/i-20:0/23:0) (SMP0188836)

Organism: Homo sapiens
Category: Metabolite Pathway / Metabolic

Summary
Cardiolipin (CL) is an important component of the inner mitochondrial membrane where it constitutes about 20% of the total lipid composition. It is essential for the optimal function of numerous enzymes that are involved in mitochondrial energy metabolism (Wikipedia). Cardiolipin biosynthesis occurs mainly in the mitochondria, but there also exists an alternative synthesis route for CDP-diacylglycerol that takes place in the endoplasmic reticulum. This second route may supplement this pathway. All membrane-localized enzymes are coloured dark green in the image. First, dihydroxyacetone phosphate (or glycerone phosphate) from glycolysis is used by the cytosolic enzyme glycerol-3-phosphate dehydrogenase [NAD(+)] to synthesize sn-glycerol 3-phosphate. Second, the mitochondrial outer membrane enzyme glycerol-3-phosphate acyltransferase esterifies an acyl-group to the sn-1 position of sn-glycerol 3-phosphate to form 1-acyl-sn-glycerol 3-phosphate (lysophosphatidic acid or LPA). Third, the enzyme 1-acyl-sn-glycerol-3-phosphate acyltransferase converts LPA into phosphatidic acid (PA or 1,2-diacyl-sn-glycerol 3-phosphate) by esterifying an acyl-group to the sn-2 position of the glycerol backbone. PA is then transferred to the inner mitochondrial membrane to continue cardiolipin synthesis. Fourth, magnesium-dependent phosphatidate cytidylyltransferase catalyzes the conversion of PA into CDP-diacylglycerol. Fifth, CDP-diacylglycerol--glycerol-3-phosphate 3-phosphatidyltransferase synthesizes phosphatidylglycerophosphate (PGP). Sixth, phosphatidylglycerophosphatase and protein-tyrosine phosphatase dephosphorylates PGP to form phosphatidylglycerol (PG). Last, cardiolipin synthase catalyzes the synthesis of cardiolipin by transferring a phosphatidyl group from a second CDP-diacylglycerol to PG. It requires a divalent metal cation cofactor.

References
PMID 16678169, PMID 21173190, PMID 22409430, PMID 18238778, PMID 16460752, PMID 24549054, PMID 7772607, PMID 14702039, PMID 17974005